AGORA2 Enterococcus faecalis DAPTO 516: Fatty acid oxidation
Organism: Enterococcus faecalis DAPTO 516
5 reactions and 10 genes.

- H2O + O-Acylcarnitine ⇌ R total + L-Carnitine + H+ in the cytosol. O-Acylcarnitine acylhydrolase, encoded by WP_002367897.1 or HMPREF9493_RS11610.
- Acetyl-CoA + ATP + Bicarbonate → ADP + H+ + Malonyl-CoA + phosphate in the cytosol. Acetyl Coenzyme A Carboxylase (EC 6.4.1.2), encoded by HMPREF9493_RS18655.
- acyl carrier protein + Malonyl-CoA ⇌ CoA + Malonyl-[acyl-carrier protein] in the cytosol. Malonyl Coenzyme A-Acp Transacylase (EC 2.3.1.85), encoded by HMPREF9493_RS11215 or WP_002356280.1.
- acyl carrier protein + Acetyl-CoA ⇌ Acetyl-ACP + CoA in the cytosol. Acetyl Coenzyme A Acp Transacylase (EC 2.3.1.38), encoded by (HMPREF9493_RS07310 or HMPREF9493_RS11205) and HMPREF9493_RS11230.
- O2 + Palmitoyl-CoA (n-C16:0CoA) + All-trans-Retinol → Retinyl Palmitate + CoA + H2O in the cytosol. Palmitoyl-CoA:retinol O-acyltransferase, encoded by WP_002355836.1 or HMPREF9493_RS15200.